iteration2_140601_ijo1366_reduced (dmccloskey/SBaaS): Cysteine Metabolism
Organism: Escherichia coli str. K-12 substr. MG1655
14 reactions and 25 genes.

1. alanyl aminopeptidase (cys-gly), EC 3.4.11.1, 3.4.11.2, 3.4.11.23
   Cys-Gly + H2O → Glycine + L-Cysteine  (cytoplasm)
   Genes: pepD or pepN or pepA or pepB Closed in the default model.

2. Cysteine Desulfhydrase, EC 4.4.1.1, 4.4.1.28, 4.4.1.8
   L-Cysteine + H2O → Pyruvate + Ammonium + Hydrogen sulfide  (cytoplasm)
   Genes: tnaA or metC

3. cysteine synthase, EC 2.5.1.47, 2.5.1.65
   O-Acetyl-L-serine + Hydrogen sulfide → H+ + L-Cysteine + Acetate  (cytoplasm)
   Genes: cysK or cysM

4. D-cysteine desulfhydrase, EC 4.4.1.15
   D-Cysteine + H2O → Pyruvate + Ammonium + Hydrogen sulfide  (cytoplasm)
   Genes: dcyD Closed in the default model.

5. L-cysteine sulfinic acid desulfurase, EC 4.1.1.12, 4.4.1.1
   3-Sulfino-L-alanine + 2 H+ → L-Alanine + sulfur dioxide  (cytoplasm)
   Genes: csdA Closed in the default model.

6. 3-mercaptopyruvate sulfurtransferase, EC 2.8.1.2
   Hydrogen cyanide + Mercaptopyruvate → Pyruvate + H+ + Thiocyanate  (cytoplasm)
   Genes: sseA Closed in the default model.

7. Sulfate adenyltransferase, EC 2.7.7.4
   H2O + ATP + Sulfate + GTP → Diphosphate + GDP + Adenosine 5'-phosphosulfate + Phosphate  (cytoplasm)
   Genes: cysN and cysD

8. adenylyl-sulfate kinase, EC 2.7.1.25
   Adenosine 5'-phosphosulfate + ATP → ADP + 3'-Phosphoadenylyl sulfate + H+  (cytoplasm)
   Genes: cysC

9. phosphoadenylyl-sulfate reductase (thioredoxin), EC 1.8.4.8
   Reduced thioredoxin + 3'-Phosphoadenylyl sulfate → Oxidized thioredoxin + Sulfite + 2 H+ + Adenosine 3',5'-bisphosphate  (cytoplasm)
   Genes: (cysH and trxC) or (cysH and trxA)

10. 3',5'-bisphosphate nucleotidase, EC 3.1.3.7, 3.1.3.97
   Adenosine 3',5'-bisphosphate + H2O → AMP + Phosphate  (cytoplasm)
   Genes: cysQ

11. sulfite reductase (NADPH2)
   Sulfite + 3 NADPH + 5 H+ → 3 NADP+ + Hydrogen sulfide + 3 H2O  (cytoplasm)
   Genes: cysI and cysJ

12. phosphoadenylyl-sulfate reductase (glutaredoxin), EC 1.8.4.8
   glutaredoxin (reduced) + 3'-Phosphoadenylyl sulfate → glutaredoxin (oxidized) + Adenosine 3',5'-bisphosphate + Sulfite + 2 H+  (cytoplasm)
   Genes: (cysH and grxA) or (cysH and grxB) or (cysH and grxD) or (cysH and grxC) Closed in the default model.

13. serine O-acetyltransferase, EC 2.3.1.30
   Acetyl-CoA + L-Serine → O-Acetyl-L-serine + CoA  (cytoplasm)
   Genes: cysE

14. SERAT_reverse
   CoA + O-Acetyl-L-serine → Acetyl-CoA + L-Serine  (cytoplasm)
   Genes: cysE